Galactose metabolism - Neisseria meningitidis H44/76 (serogroup B)
KEGG pathway nmh00052
Organism: Neisseria meningitidis H44/76 (serogroup B) (Prokaryotes > Bacteria > Betaproteobacteria > Neisseria)
Projected from a reference pathway through KEGG orthologs, so not all of it need apply to this organism.
Class: Metabolism > Carbohydrate metabolism

Reactions
  D-Galactose <=> alpha-D-Galactose (R10619, EC 5.1.3.3). Catalysed by aldose 1-epimerase: NMBH4476_0383.
  alpha-D-Glucose <=> alpha-D-Glucose 6-phosphate. ATP + alpha-D-Glucose <=> ADP + alpha-D-Glucose 6-phosphate (R01786, EC 2.7.1.2). Catalysed by glucokinase: glk (NMBH4476_0828).
  D-Glucose 1-phosphate <=> UDP-glucose. UTP + D-Glucose 1-phosphate <=> Diphosphate + UDP-glucose (R00289, EC 2.7.7.9). Catalysed by UTP--glucose-1-phosphate uridylyltransferase: galU (NMBH4476_1552).
  D-Glucose 1-phosphate <=> alpha-D-Glucose 6-phosphate (R00959, EC 5.4.2.2). Catalysed by phosphomannomutase / phosphoglucomutase: NMBH4476_1394.
